AGORA2 Citrobacter sp A1: CoA synthesis
Organism: Citrobacter sp A1
11 reactions and 10 genes.

1. 3-methyl-2-oxobutanoate hydroxymethyltransferase (MOHMT), EC 2.1.2.11
   3-methyl-2-oxobutanoate + Water + 5,10-Methylenetetrahydrofolate -> 2-Dehydropantoate + 5,6,7,8-Tetrahydrofolate  (cytosol)
   Genes: WYG_RS13710
   MetaNetX MNXR3626

2. 2 dehydropantoate 2 reductase (DPRr), EC 1.1.1.169
   2-Dehydropantoate + proton + Nicotinamide adenine dinucleotide phosphate - reduced <-> Nicotinamide adenine dinucleotide phosphate + (R)-Pantoate  (cytosol)
   Genes: WYG_RS08015 or WYG_RS18585
   MetaNetX MNXR1788

3. pantothenate synthase (PANTS), EC 6.3.2.1
   beta-alanine + ATP + (R)-Pantoate -> AMP + proton + (R)-Pantothenate + Diphosphate  (cytosol)
   Genes: WYG_RS13705
   MetaNetX MNXR4088

4. Pantothenate Kinase (PNTK), EC 2.7.1.33
   ATP + (R)-Pantothenate -> D-4-Phosphopantothenate + ADP + proton  (cytosol)
   Genes: WYG_RS12630
   Rhea 16376; KEGG R03018; MetaNetX MNXR103050

5. Phosphopantothenate-Cysteine Ligase (PPNCL3), EC 6.3.2.-, 6.3.2.5
   D-4-Phosphopantothenate + ATP + L-cysteine -> N-((R)-4-Phosphopantothenoyl)-L-cysteine + AMP + proton + Diphosphate  (cytosol)
   Genes: WYG_RS14320
   Rhea 25159; KEGG R04230; MetaNetX MNXR103120

6. Phosphopantothenoylcysteine Decarboxylase (PPCDC), EC 4.1.1.36
   N-((R)-4-Phosphopantothenoyl)-L-cysteine + proton -> Carbon dioxide + Pantetheine 4-phosphate  (cytosol)
   Genes: WYG_RS14320 and WYG_RS14320
   Rhea 16796; KEGG R03269; MetaNetX MNXR103098

7. Phosphopantetheine Adenylyltransferase (Ec 2.7.7.3) (PTPAT)
   ATP + proton + Pantetheine 4-phosphate -> Dephospho-CoA + Diphosphate  (cytosol)
   Genes: WYG_RS14345
   MetaNetX MNXR4514

8. Dephospho Coenzyme A Kinase (DPCOAK), EC 2.7.1.24
   ATP + Dephospho-CoA -> ADP + Coenzyme A + proton  (cytosol)
   Genes: WYG_RS13555
   Rhea 18248; KEGG R00130; MetaNetX MNXR97762

9. (R)-4-Phosphopantothenate:L-Cysteine Ligase Ec:6.3.2.5 (r0671)
   D-4-Phosphopantothenate + CTP + L-cysteine -> N-((R)-4-Phosphopantothenoyl)-L-cysteine + CMP + proton + Diphosphate  (cytosol)
   Genes: WYG_RS14320
   MetaNetX MNXR4400

10. acyl-carrier protein synthase (ACPS1), EC 2.7.8.7
   apoprotein + Coenzyme A -> acyl carrier protein + proton + adenosine 3,5-bismonophosphate(4-)  (cytosol)
   Genes: WYG_RS23580
   MetaNetX MNXR81542

11. [acyl-carrier-protein] phosphodiesterase (ACPpds), EC 3.1.4.14
   acyl carrier protein + Water -> apoprotein + proton + Pantetheine 4-phosphate  (cytosol)
   Genes: WYG_RS18470
   MetaNetX MNXR81549